One subsystem of AGORA 1.03 Odoribacter laneus YIT 12061, a genome-scale metabolic model of Odoribacter laneus YIT 12061: 4 reactions and 3 genes.

reaction | equation | compartment | EC | gene rule | PMID
Dimethylallyltranstransferase | Dimethylallyl diphosphate + Isopentenyl diphosphate => Geranyl diphosphate + Diphosphate | cytosol | 2.5.1.1 | g.27487.CDS.2776 and g.27487.CDS.2776 and g.27487.CDS.2776 and unknown gene | -
Geranyltranstransferase | Geranyl diphosphate + Isopentenyl diphosphate => Farnesyl diphosphate + Diphosphate | cytosol | 2.5.1.10 | (g.27487.CDS.2776 and g.27487.CDS.2776 and g.27487.CDS.2776 and unknown gene) or g.27487.CDS.2776 | -
Farnesyltranstransferase | Farnesyl diphosphate + Isopentenyl diphosphate => 2-trans,6-trans,10-trans-geranylgeranyl diphosphate(3-) + Diphosphate | cytosol | 2.5.1.29 | g.27487.CDS.2776 or g.27487.CDS.870 | -
Farnesyltranstransferase (Trans, Trans, Cis-Geranylgeranyl Diphosphate-Generating) | Farnesyl diphosphate + Isopentenyl diphosphate => Diphosphate + trans,trans,cis-Geranylgeranyl diphosphate | cytosol | 2.5.1.- | g.27487.CDS.2478 | -

Subsystem: Cholesterol metabolism